pyruvate fermentation to propanoate I in an organism or community that the file does not name
Subsystem of MAG1 (Sahak212/metabolic_models), a genome-scale metabolic model of an organism or community that the file does not name. It holds 6 reactions and 2 genes.

1. fumarate reductase (rxn08527_c0), EC 1.3.5.1
   Fumarate + Menaquinol 8 => Succinate + Menaquinone 8  (cytosol)
   Genes: gnl_Prokka_MAG1_2_692695_694221 and gnl_Prokka_MAG1_2_694326_695744

2. fumarate reductase complex (i.e. FRD, involved in anaerobic respiration, repressed in aerobic respiration) (rxn09272_c0), EC 1.3.5.1
   Succinate + Ubiquinone-8 => Fumarate + Ubiquinol-8  (cytosol)
   Genes: gnl_Prokka_MAG1_2_692695_694221 and gnl_Prokka_MAG1_2_694326_695744

3. fumarate reductase (rxn08528_c0), EC 1.3.5.1
   Fumarate + 2-Demethylmenaquinol 8 => Succinate + 2-Demethylmenaquinone 8  (cytosol)
   Genes: gnl_Prokka_MAG1_2_692695_694221 and gnl_Prokka_MAG1_2_694326_695744

4. Succinic dehydrogenase (rxn09417_c0), EC 1.3.5.1
   Succinate + Ubiquinone-6 => Fumarate + Ubiquinol-6  (cytosol)
   Genes: gnl_Prokka_MAG1_2_692695_694221 and gnl_Prokka_MAG1_2_694326_695744

5. succinate dehydrogenase (menaquinol 7:0 proton) (rxn13706_c0), EC 1.3.5.1
   Fumarate [cytosol] + mql7 [extracellular space] <=> Succinate [cytosol] + Menaquinone 7 [extracellular space]
   Genes: gnl_Prokka_MAG1_2_692695_694221 and gnl_Prokka_MAG1_2_694326_695744

6. succinate dehydrogenase (methylmenaquinol 7: 0proton) (rxn13707_c0), EC 1.3.5.1
   Fumarate [cytosol] + methymenaquinol 7 [extracellular space] => Succinate [cytosol] + methylmenaquinone 7 [extracellular space]
   Genes: gnl_Prokka_MAG1_2_692695_694221 and gnl_Prokka_MAG1_2_694326_695744